Pentose phosphate pathway in Thioalkalivibrio sp. (strain HL-EbGR7)
Subsystem of Path2Models BMID000000141449, a genome-scale metabolic model of Thioalkalivibrio sp. (strain HL-EbGR7). It holds 18 reactions and 30 genes.
The model assigns no subsystems; reactions are grouped by the KEGG pathway of their KEGG reaction, so a group may be only a fragment of its pathway. Arrows are two-way because the pipeline did not curate directions.

reaction | equation | compartment | EC | gene rule | PMID
D-fructose-1,6-bisphosphate D-glyceraldehyde-3-phosphate-lyase (glycerone-phosphate-forming) | D-fructofuranose 1,6-bisphosphate(4-) <=> D-glyceraldehyde 3-phosphate + glycerone phosphate | intracellular | 4.1.2.13 | Tgr7_2889 or MetaCyc_GH5B_2935_MONOMER | -
Sedoheptulose-7-phosphate:D-glyceraldehyde-3-phosphate glycolaldehyde transferase | sedoheptulose 7-phosphate(2-) + D-glyceraldehyde 3-phosphate <=> D-xylulose 5-phosphate(2-) + D-ribose 5-phosphate | intracellular | 2.2.1.1 | Tgr7_2893 or MetaCyc_GH5B_2939_MONOMER | -
ATP:D-ribose-5-phosphate diphosphotransferase | H(+) + AMP + 5-phosphoribosyl diphosphate <=> ATP + D-ribose 5-phosphate | intracellular | 2.7.6.1 | Tgr7_0527 or MetaCyc_GH5B_528_MONOMER | -
D-ribose-5-phosphate aldose-ketose-isomerase | D-ribulose 5-phosphate(2-) <=> D-ribose 5-phosphate | intracellular | 5.3.1.20, 5.3.1.6 | Tgr7_2775 or MetaCyc_GH5B_2820_MONOMER | -
D-Ribose 1,5-phosphomutase | alpha-D-ribose 1-phosphate(2-) <=> D-ribose 5-phosphate | intracellular | 5.4.2.2, 5.4.2.7 | Tgr7_1484 | -
D-Ribulose-5-phosphate 3-epimerase | D-xylulose 5-phosphate(2-) <=> D-ribulose 5-phosphate(2-) | intracellular | 5.1.3.1 | Tgr7_2879 or MetaCyc_GH5B_2925_MONOMER | -
6-phospho-D-gluconate:NADP+ 2-oxidoreductase (decarboxylating) | CO(2) + D-ribulose 5-phosphate(2-) + NADPH <=> 6-phosphonatooxy-D-gluconate + NADP(+) | intracellular | 1.1.1.-, 1.1.1.44 | Tgr7_0873 or MetaCyc_GH5B_876_MONOMER | -
6-Phospho-D-glucono-1,5-lactone lactonohydrolase | H2O + 6-O-phosphono-D-glucono-1,5-lactone <=> H(+) + 6-phosphonatooxy-D-gluconate | intracellular | 3.1.1.31 | Tgr7_2720 or MetaCyc_GH5B_2764_MONOMER | -
D-glucose-6-phosphate:NADP+ 1-oxidoreductase | H(+) + 6-O-phosphono-D-glucono-1,5-lactone + NADPH <=> NADP(+) + beta-D-glucose 6-phosphate(2-) | intracellular | 1.1.1.49 | Tgr7_0872 or MetaCyc_GH5B_875_MONOMER | -
alpha-D-Glucose 6-phosphate ketol-isomerase | alpha-D-glucose 6-phosphate(2-) <=> beta-D-glucose 6-phosphate(2-) | intracellular | 5.1.3.15, 5.3.1.9 | Tgr7_0871 or Tgr7_2611 | -
D-Fructose 6-phosphate:D-glyceraldehyde-3-phosphate glycolaldehyde transferase | D-xylulose 5-phosphate(2-) + D-erythrose 4-phosphate(2-) <=> D-glyceraldehyde 3-phosphate + beta-D-fructofuranose 6-phosphate(2-) | intracellular | 2.2.1.1 | Tgr7_2893 or MetaCyc_GH5B_2939_MONOMER | -
sedoheptulose-7-phosphate:D-glyceraldehyde-3-phosphate glyceronetransferase | D-erythrose 4-phosphate(2-) + beta-D-fructofuranose 6-phosphate(2-) <=> sedoheptulose 7-phosphate(2-) + D-glyceraldehyde 3-phosphate | intracellular | 2.2.1.2 | Tgr7_2719 or MetaCyc_GH5B_2763_MONOMER | -
ATP:D-fructose-6-phosphate 1-phosphotransferase | H(+) + D-fructofuranose 1,6-bisphosphate(4-) + ADP <=> ATP + beta-D-fructofuranose 6-phosphate(2-) | intracellular | 2.7.1.11 | Tgr7_0282 or Tgr7_0355 or Tgr7_0281 or MetaCyc_GH5B_282_MONOMER or MetaCyc_GH5B_355_MONOMER | -
D-Fructose-1,6-bisphosphate 1-phosphohydrolase | H2O + D-fructofuranose 1,6-bisphosphate(4-) <=> beta-D-fructofuranose 6-phosphate(2-) + phosphate | intracellular | 3.1.3.11 | Tgr7_0281 or Tgr7_0282 or Tgr7_0355 or MetaCyc_GH5B_281_MONOMER or MetaCyc_GH5B_98_MONOMER | -
alpha-D-Glucose 6-phosphate ketol-isomerase | beta-D-fructofuranose 6-phosphate(2-) <=> alpha-D-glucose 6-phosphate(2-) | intracellular | 5.3.1.9 | Tgr7_0871 or MetaCyc_GH5B_874_MONOMER | -
ADP:D-fructose-6-phosphate 1-phosphotransferase | H(+) + AMP + D-fructofuranose 1,6-bisphosphate(4-) <=> ADP + beta-D-fructofuranose 6-phosphate(2-) | intracellular | 2.7.1.146 | Tgr7_0281 or Tgr7_0282 or Tgr7_0355 | -
ATP:(R)-glycerate 2-phosphotransferase | H(+) + 2-phospho-D-glycerate + ADP <=> D-glycerate + ATP | intracellular | 2.7.1.165, 2.7.1.31 | MetaCyc_GH5B_936_MONOMER | -
D-Glucono-1,5-lactone lactonohydrolase | H2O + D-glucono-1,5-lactone <=> H(+) + D-gluconate | intracellular | 3.1.1.17 | - | -

Genes: Tgr7_2889, MetaCyc_GH5B_2935_MONOMER, Tgr7_0282, Tgr7_0355, Tgr7_0281, MetaCyc_GH5B_282_MONOMER, MetaCyc_GH5B_355_MONOMER, MetaCyc_GH5B_281_MONOMER, MetaCyc_GH5B_98_MONOMER, Tgr7_0871, MetaCyc_GH5B_874_MONOMER, Tgr7_2611, Tgr7_0527, MetaCyc_GH5B_528_MONOMER, Tgr7_2893, MetaCyc_GH5B_2939_MONOMER, Tgr7_2775, MetaCyc_GH5B_2820_MONOMER, Tgr7_2879, MetaCyc_GH5B_2925_MONOMER, Tgr7_0873, MetaCyc_GH5B_876_MONOMER, Tgr7_2720, MetaCyc_GH5B_2764_MONOMER, Tgr7_0872, MetaCyc_GH5B_875_MONOMER, Tgr7_2719, MetaCyc_GH5B_2763_MONOMER, Tgr7_1484, MetaCyc_GH5B_936_MONOMER